Peptidoglycan biosynthesis - Leclercia sp. LSNIH3
KEGG pathway leh00550
Organism: Leclercia sp. LSNIH3 (Prokaryotes > Bacteria > Enterobacteria > Leclercia)
Genes are placed on KEGG's reference pathway by orthology. The organism may not use every step.
Class: Metabolism > Glycan biosynthesis and metabolism

Reactions:
- UDP-N-acetyl-alpha-D-glucosamine => UDP-N-acetyl-3-(1-carboxyvinyl)-D-glucosamine. Phosphoenolpyruvate + UDP-N-acetyl-alpha-D-glucosamine <=> UDP-N-acetyl-3-(1-carboxyvinyl)-D-glucosamine + Orthophosphate (R00660, EC 2.5.1.7). Catalysed by UDP-N-acetylglucosamine 1-carboxyvinyltransferase: murA (C3F35_14595).
- UDP-N-acetyl-3-(1-carboxyvinyl)-D-glucosamine => UDP-N-acetylmuramate. UDP-N-acetylmuramate + NAD+ <=> UDP-N-acetyl-3-(1-carboxyvinyl)-D-glucosamine + NADH + H+ (R03191, EC 1.3.1.98). Catalysed by UDP-N-acetylmuramate dehydrogenase: murB (C3F35_12965).
- UDP-N-acetylmuramate => UDP-N-acetylmuramoyl-L-alanine. ATP + UDP-N-acetylmuramate + L-Alanine <=> ADP + Orthophosphate + UDP-N-acetylmuramoyl-L-alanine (R03193, EC 6.3.2.8). Catalysed by UDP-N-acetylmuramate--alanine ligase: C3F35_08025.
- UDP-N-acetylmuramoyl-L-alanine => UDP-N-acetylmuramoyl-L-alanyl-D-glutamate. ATP + UDP-N-acetylmuramoyl-L-alanine + D-Glutamate <=> ADP + Orthophosphate + UDP-N-acetylmuramoyl-L-alanyl-D-glutamate (R02783, EC 6.3.2.9). Catalysed by UDP-N-acetylmuramoylalanine--D-glutamate ligase: C3F35_08040.
- UDP-N-acetylmuramoyl-L-alanyl-gamma-D-glutamyl-L-lysine + D-Alanyl-D-alanine => UDPMurNAc(oyl-L-Ala-D-gamma-Glu-L-Lys-D-Ala-D-Ala). ATP + UDP-N-acetylmuramoyl-L-alanyl-gamma-D-glutamyl-L-lysine + D-Alanyl-D-alanine <=> ADP + Orthophosphate + UDPMurNAc(oyl-L-Ala-D-gamma-Glu-L-Lys-D-Ala-D-Ala) (R04573, EC 6.3.2.10). Catalysed by UDP-N-acetylmuramoyl-tripeptide--D-alanyl-D-alanine ligase: C3F35_08050.
- UDPMurNAc(oyl-L-Ala-D-gamma-Glu-L-Lys-D-Ala-D-Ala) + di-trans,poly-cis-Undecaprenyl phosphate => MurAc(oyl-L-Ala-D-gamma-Glu-L-Lys-D-Ala-D-Ala)-diphospho-undecaprenol. UDPMurNAc(oyl-L-Ala-D-gamma-Glu-L-Lys-D-Ala-D-Ala) + di-trans,poly-cis-Undecaprenyl phosphate <=> UMP + MurAc(oyl-L-Ala-D-gamma-Glu-L-Lys-D-Ala-D-Ala)-diphospho-undecaprenol (R05629, EC 2.7.8.13). Catalysed by phospho-N-acetylmuramoyl-pentapeptide-transferase: C3F35_08045.
- MurAc(oyl-L-Ala-D-gamma-Glu-L-Lys-D-Ala-D-Ala)-diphospho-undecaprenol => Undecaprenyl-diphospho-N-acetylmuramoyl-(N-acetylglucosamine)-L-alanyl-gamma-D-glutamyl-L-lysyl-D-alanyl-D-alanine. MurAc(oyl-L-Ala-D-gamma-Glu-L-Lys-D-Ala-D-Ala)-diphospho-undecaprenol + UDP-N-acetyl-alpha-D-glucosamine <=> Undecaprenyl-diphospho-N-acetylmuramoyl-(N-acetylglucosamine)-L-alanyl-gamma-D-glutamyl-L-lysyl-D-alanyl-D-alanine + UDP (R05662, EC 2.4.1.227). Catalysed by UDP-N-acetylglucosamine--N-acetylmuramyl-(pentapeptide) pyrophosphoryl-undecaprenol N-acetylglucosamine transferase: murG (C3F35_08030).
- UDP-N-acetylmuramoyl-L-alanyl-D-glutamate => UDP-N-acetylmuramoyl-L-alanyl-gamma-D-glutamyl-meso-2,6-diaminopimelate. ATP + UDP-N-acetylmuramoyl-L-alanyl-D-glutamate + meso-2,6-Diaminoheptanedioate <=> ADP + Orthophosphate + UDP-N-acetylmuramoyl-L-alanyl-gamma-D-glutamyl-meso-2,6-diaminopimelate (R02788, EC 6.3.2.13). Catalysed by UDP-N-acetylmuramoyl-L-alanyl-D-glutamate--2,6-diaminopimelate ligase: C3F35_08055.
- UDP-N-acetylmuramoyl-L-alanyl-gamma-D-glutamyl-meso-2,6-diaminopimelate + D-Alanyl-D-alanine => UDP-N-acetylmuramoyl-L-alanyl-D-glutamyl-6-carboxy-L-lysyl-D-alanyl-D-alanine. ATP + UDP-N-acetylmuramoyl-L-alanyl-gamma-D-glutamyl-meso-2,6-diaminopimelate + D-Alanyl-D-alanine <=> ADP + Orthophosphate + UDP-N-acetylmuramoyl-L-alanyl-D-glutamyl-6-carboxy-L-lysyl-D-alanyl-D-alanine (R04617, EC 6.3.2.10). Catalysed by UDP-N-acetylmuramoyl-tripeptide--D-alanyl-D-alanine ligase: C3F35_08050.
- UDP-N-acetylmuramoyl-L-alanyl-D-glutamyl-6-carboxy-L-lysyl-D-alanyl-D-alanine + di-trans,poly-cis-Undecaprenyl phosphate => Undecaprenyl-diphospho-N-acetylmuramoyl-L-alanyl-D-glutamyl-meso-2,6-diaminopimeloyl-D-alanyl-D-alanine. UDP-N-acetylmuramoyl-L-alanyl-D-glutamyl-6-carboxy-L-lysyl-D-alanyl-D-alanine + di-trans,poly-cis-Undecaprenyl phosphate <=> UMP + Undecaprenyl-diphospho-N-acetylmuramoyl-L-alanyl-D-glutamyl-meso-2,6-diaminopimeloyl-D-alanyl-D-alanine (R05630, EC 2.7.8.13). Catalysed by phospho-N-acetylmuramoyl-pentapeptide-transferase: C3F35_08045.
- Undecaprenyl-diphospho-N-acetylmuramoyl-L-alanyl-D-glutamyl-meso-2,6-diaminopimeloyl-D-alanyl-D-alanine => Undecaprenyl-diphospho-N-acetylmuramoyl-(N-acetylglucosamine)-L-alanyl-D-glutamyl-meso-2,6-diaminopimeloyl-D-alanyl-D-alanine. Undecaprenyl-diphospho-N-acetylmuramoyl-L-alanyl-D-glutamyl-meso-2,6-diaminopimeloyl-D-alanyl-D-alanine + UDP-N-acetyl-alpha-D-glucosamine <=> Undecaprenyl-diphospho-N-acetylmuramoyl-(N-acetylglucosamine)-L-alanyl-D-glutamyl-meso-2,6-diaminopimeloyl-D-alanyl-D-alanine + UDP (R05032, EC 2.4.1.227). Catalysed by UDP-N-acetylglucosamine--N-acetylmuramyl-(pentapeptide) pyrophosphoryl-undecaprenol N-acetylglucosamine transferase: murG.
- UDP-N-acetyl-3-(1-carboxyvinyl)-D-glucosamine => UDP-N-acetylmuramate. UDP-N-acetylmuramate + NADP+ <=> UDP-N-acetyl-3-(1-carboxyvinyl)-D-glucosamine + NADPH + H+ (R03192, EC 1.3.1.98). Catalysed by UDP-N-acetylmuramate dehydrogenase: murB.
- D-Alanine <=> D-Alanyl-D-alanine. ATP + 2 D-Alanine <=> ADP + Orthophosphate + D-Alanyl-D-alanine (R01150, EC 6.3.2.4). Catalysed by D-alanine-D-alanine ligase: C3F35_06850, ddl (C3F35_08020).
- trans,trans-Farnesyl diphosphate => di-trans,poly-cis-Undecaprenyl diphosphate. trans,trans-Farnesyl diphosphate + 8 Isopentenyl diphosphate <=> di-trans,poly-cis-Undecaprenyl diphosphate + 8 Diphosphate (R06447, EC 2.5.1.31). Catalysed by undecaprenyl diphosphate synthase: C3F35_07650.
- di-trans,poly-cis-Undecaprenyl diphosphate => di-trans,poly-cis-Undecaprenyl phosphate. di-trans,poly-cis-Undecaprenyl diphosphate + H2O <=> di-trans,poly-cis-Undecaprenyl phosphate + Orthophosphate (R05627, EC 3.6.1.27). Catalysed by undecaprenyl-diphosphatase: C3F35_15255; undecaprenyl-diphosphatase: C3F35_04415.

Other genes on the map:
- C3F35_14505: monofunctional biosynthetic peptidoglycan transglycosylase [K03814; EC 2.4.99.28]
- C3F35_13590: carboxypeptidase/penicillin-binding protein 1A [K05366; EC 2.4.99.28, 3.4.16.4]
- mrcB (C3F35_07765): penicillin-binding protein 1B [K05365; EC 2.4.99.28, 3.4.16.4]
- C3F35_17870: penicillin-binding protein 1C [K05367; EC 2.4.99.28]
- C3F35_08035: cell division protein FtsW [K03588; EC 2.4.99.28]
- C3F35_05430: rod shape-determining protein RodA [K05837; EC 2.4.99.28]
- C3F35_05425: penicillin-binding protein 2 [K05515; EC 3.4.16.4]
- C3F35_08060: peptidoglycan glycosyltransferase FtsI [K03587; EC 3.4.16.4]
- C3F35_20995: peptidoglycan glycosyltransferase FtsI [K03587; EC 3.4.16.4]
- C3F35_04425: serine-type D-Ala-D-Ala carboxypeptidase [K07258; EC 3.4.16.4]
- C3F35_05440: serine-type D-Ala-D-Ala carboxypeptidase [K07258; EC 3.4.16.4]
- C3F35_20050: serine-type D-Ala-D-Ala carboxypeptidase DacD [K07258; EC 3.4.16.4]
- C3F35_14640: serine-type D-Ala-D-Ala carboxypeptidase [K07259; EC 3.4.16.4, 3.4.21.-]
